One subsystem of AGORA 1.03 Listeria monocytogenes Finland 1988, a genome-scale metabolic model of Listeria monocytogenes Finland 1988: 16 reactions and 12 genes.

1. L-aspartate oxidase, EC 1.4.3.16, 1.4.3.2
   L-aspartate(1-) + H2O + O2 → Hydrogen peroxide + Ammonium + Oxaloacetate  (cytosol)
   Genes: 393127.9.peg.2044

2. L-aspartate oxidase, EC 1.5.99
   L-aspartate(1-) + Fumarate → H+ + Iminoaspartate + Succinate  (cytosol)

3. quinolinate synthase, EC 2.5.1.72
   Dihydroxyacetone phosphate + Iminoaspartate → 2 H2O + phosphate + quinolinate(2-)  (cytosol)
   Genes: 393127.9.peg.2046

4. Nicotinate-Nucleotide Diphosphorylase (Carboxylating), EC 2.4.2.19
   2 H+ + 5-Phospho-alpha-D-ribose 1-diphosphate + quinolinate(2-) → CO2 + Nicotinate D-ribonucleotide + Diphosphate  (cytosol)
   Genes: 393127.9.peg.2045

5. Nicotinate-Nucleotide Adenylyltransferase, EC 2.7.7.1, 2.7.7.18
   ATP + H+ + Nicotinate D-ribonucleotide → Deamino-NAD+ + Diphosphate  (cytosol)
   Genes: 393127.9.peg.1496

6. NAD synthase (nh3), EC 6.3.1.5, 6.3.5.1
   ATP + Deamino-NAD+ + Ammonium → AMP + H+ + NAD+ + Diphosphate  (cytosol)
   Genes: 393127.9.peg.1108

7. NAD Synthase (Glutamine-Hydrolysing), EC 6.3.5.1
   ATP + Deamino-NAD+ + L-glutamine + H2O → AMP + L-glutamate(1-) + H+ + NAD+ + Diphosphate  (cytosol)

8. Nicotinate-nucleotide dimethylbenzimidazole phosphoribosyltransferase, EC 2.4.2.21
   5,6-Dimethylbenzimidazole + Nicotinate D-ribonucleotide → N1-(5-Phospho-alpha-D-ribosyl)-5,6-dimethylbenzimidazole + H+ + Nicotinate  (cytosol)

9. NAPRTase, EC 2.4.2.11
   H+ + Nicotinate + 5-Phospho-alpha-D-ribose 1-diphosphate → Nicotinate D-ribonucleotide + Diphosphate  (cytosol)
   Genes: 393127.9.peg.1107

10. Nicotinate D-Ribonucleotide Phosphohydrolase, EC 3.1.3.-, 3.1.3.5
   H2O + Nicotinate D-ribonucleotide → Nicotinate D-ribonucleoside + phosphate  (cytosol)
   Genes: 393127.9.peg.142

11. nucleotide phosphatase, EC 2.4.2.1
   H+ + Nicotinate + alpha-D-Ribose 1-phosphate ⇌ Nicotinate D-ribonucleoside + phosphate  (cytosol)
   Genes: 393127.9.peg.1971 or 393127.9.peg.1874

12. L-aspartate oxidase, EC 1.4.3.16
   L-aspartate(1-) + O2 → Hydrogen peroxide + H+ + Iminoaspartate  (cytosol)
   Genes: 393127.9.peg.2044

13. NAD Kinase, EC 2.7.1.23
   ATP + NAD+ → ADP + H+ + NADP+  (cytosol)
   Genes: 393127.9.peg.978 or 393127.9.peg.1596

14. NAD kinase (dTTP), EC 2.7.1.23
   dTTP + NAD+ → dTDP + H+ + NADP+  (cytosol)
   Genes: 393127.9.peg.978 or 393127.9.peg.1596

15. Purine-Nucleoside Phosphorylase, EC 2.4.2, 2.4.2.1
   phosphate + N-Ribosylnicotinamide ⇌ H+ + Nicotinamide + alpha-D-Ribose 1-phosphate  (cytosol)
   Genes: 393127.9.peg.1971 or (393127.9.peg.1971 or 393127.9.peg.1874)

16. nicotinamidase, EC 3.5.1.19
   H2O + Nicotinamide → Nicotinate + Ammonium  (cytosol)
   Genes: 393127.9.peg.2540

Genes: 393127.9.peg.2044, 393127.9.peg.978, 393127.9.peg.1596, 393127.9.peg.1108, 393127.9.peg.1107, 393127.9.peg.2540, 393127.9.peg.1496, 393127.9.peg.2045, 393127.9.peg.1971, 393127.9.peg.1874, 393127.9.peg.142, 393127.9.peg.2046

Subsystem: NAD metabolism